# 2-Oxocarboxylic acid metabolism - Gordonia sp. YC-JH1
KEGG pathway goc01210
Organism: Gordonia sp. YC-JH1 (Prokaryotes > Bacteria > Actinomycetota > Gordonia)
Derived from the reference map by orthology, which does not show that the pathway is active here.
Class: Pathway map

Valine/isoleucine biosynthesis, pyruvate => valine / 2-oxobutanoate => isoleucine (module M00019, complete in this genome)
(1) Pyruvate => (S)-2-Acetolactate. (S)-2-Acetolactate + CO2 <=> 2 Pyruvate (R00226, EC 2.2.1.6). Catalysed by acetolactate synthase I/II/III large subunit: CXX93_08835; acetolactate synthase I/III small subunit: CXX93_08840.
(2) (S)-2-Acetolactate <=> 3-Hydroxy-3-methyl-2-oxobutanoic acid (R05071, EC 1.1.1.86). Catalysed by ketol-acid reductoisomerase: CXX93_08845.
(3) 3-Hydroxy-3-methyl-2-oxobutanoic acid => (R)-2,3-Dihydroxy-3-methylbutanoate. (R)-2,3-Dihydroxy-3-methylbutanoate + NADP+ <=> 3-Hydroxy-3-methyl-2-oxobutanoic acid + NADPH + H+ (R04440, EC 1.1.1.86). Catalysed by ketol-acid reductoisomerase: CXX93_08845.
* Alternative to steps 2-3: (S)-2-Acetolactate => (R)-2,3-Dihydroxy-3-methylbutanoate. (R)-2,3-Dihydroxy-3-methylbutanoate + NADP+ <=> (S)-2-Acetolactate + NADPH + H+ (R04439, EC 1.1.1.86). Catalysed by ketol-acid reductoisomerase: CXX93_08845.
(4) (R)-2,3-Dihydroxy-3-methylbutanoate => 3-Methyl-2-oxobutanoic acid. (R)-2,3-Dihydroxy-3-methylbutanoate <=> 3-Methyl-2-oxobutanoic acid + H2O (R04441, EC 4.2.1.9). Catalysed by dihydroxy-acid dehydratase: CXX93_08820.
(5) 3-Methyl-2-oxobutanoic acid <=> L-Valine. L-Valine + 2-Oxoglutarate <=> 3-Methyl-2-oxobutanoic acid + L-Glutamate (R01214, EC 2.6.1.42). Catalysed by branched-chain amino acid aminotransferase: CXX93_10595.
(6) New starting compound: 2-Oxobutanoate => (S)-2-Aceto-2-hydroxybutanoate. Pyruvate + 2-Oxobutanoate <=> (S)-2-Aceto-2-hydroxybutanoate + CO2 (R08648, EC 2.2.1.6). Catalysed by acetolactate synthase I/II/III large subunit: CXX93_08835; acetolactate synthase I/III small subunit: CXX93_08840.
(7) (S)-2-Aceto-2-hydroxybutanoate <=> (R)-3-Hydroxy-3-methyl-2-oxopentanoate (R05069, EC 1.1.1.86). Catalysed by ketol-acid reductoisomerase: CXX93_08845.
(8) (R)-3-Hydroxy-3-methyl-2-oxopentanoate => (R)-2,3-Dihydroxy-3-methylpentanoate. (R)-2,3-Dihydroxy-3-methylpentanoate + NADP+ <=> (R)-3-Hydroxy-3-methyl-2-oxopentanoate + NADPH + H+ (R05068, EC 1.1.1.86). Catalysed by ketol-acid reductoisomerase: CXX93_08845.
(9) (R)-2,3-Dihydroxy-3-methylpentanoate => (S)-3-Methyl-2-oxopentanoic acid. (R)-2,3-Dihydroxy-3-methylpentanoate <=> (S)-3-Methyl-2-oxopentanoic acid + H2O (R05070, EC 4.2.1.9). Catalysed by dihydroxy-acid dehydratase: CXX93_08820.
(10) (S)-3-Methyl-2-oxopentanoic acid <=> L-Isoleucine. L-Isoleucine + 2-Oxoglutarate <=> (S)-3-Methyl-2-oxopentanoic acid + L-Glutamate (R02199, EC 2.6.1.42). Catalysed by branched-chain amino acid aminotransferase: CXX93_10595.

Citrate cycle, first carbon oxidation, oxaloacetate => 2-oxoglutarate (module M00010, complete in this genome)
(1) Oxaloacetate + Acetyl-CoA => Citrate. Citrate + CoA <=> Acetyl-CoA + H2O + Oxaloacetate (R00351, EC 2.3.3.1, 2.3.3.5). Catalysed by citrate synthase: CXX93_16210, CXX93_16215, CXX93_18155; 2-methylcitrate synthase: CXX93_15855.
(2) Citrate => Isocitrate. Citrate <=> cis-Aconitate + H2O (R01325, EC 4.2.1.3). Catalysed by aconitate hydratase A / 2-methylisocitrate dehydratase: acnA (CXX93_12735). Then: Isocitrate <=> cis-Aconitate + H2O (R01900, EC 4.2.1.3). Catalysed by aconitate hydratase A / 2-methylisocitrate dehydratase: acnA. Alternatively: Citrate <=> Isocitrate (R01324, EC 4.2.1.3). Catalysed by aconitate hydratase A / 2-methylisocitrate dehydratase: acnA.
(3) Isocitrate => 2-Oxoglutarate. Isocitrate + NADP+ <=> Oxalosuccinate + NADPH + H+ (R01899, EC 1.1.1.42). Catalysed by isocitrate dehydrogenase: CXX93_14875, CXX93_16160. Then: Oxalosuccinate <=> 2-Oxoglutarate + CO2 (R00268, EC 1.1.1.42). Catalysed by isocitrate dehydrogenase: CXX93_14875, CXX93_16160. Alternatively: Isocitrate + NADP+ <=> 2-Oxoglutarate + CO2 + NADPH + H+ (R00267, EC 1.1.1.42). Catalysed by isocitrate dehydrogenase: CXX93_14875, CXX93_16160.

Ornithine biosynthesis, glutamate => ornithine (module M00028, complete in this genome)
(1) L-Glutamate => N-Acetyl-L-glutamate. Acetyl-CoA + L-Glutamate <=> CoA + N-Acetyl-L-glutamate (R00259, EC 2.3.1.1). Catalysed by amino-acid N-acetyltransferase: CXX93_13915; glutamate N-acetyltransferase / amino-acid N-acetyltransferase: CXX93_11500; N-acetylglutamate synthase: CXX93_05090.
(2) N-Acetyl-L-glutamate => N-Acetyl-L-glutamate 5-phosphate. ATP + N-Acetyl-L-glutamate <=> ADP + N-Acetyl-L-glutamate 5-phosphate (R02649, EC 2.7.2.8). Catalysed by acetylglutamate kinase: argB (CXX93_11505).
(3) N-Acetyl-L-glutamate 5-phosphate => N-Acetyl-L-glutamate 5-semialdehyde. N-Acetyl-L-glutamate 5-semialdehyde + Orthophosphate + NADP+ <=> N-Acetyl-L-glutamate 5-phosphate + NADPH + H+ (R03443, EC 1.2.1.38). Catalysed by N-acetyl-gamma-glutamyl-phosphate reductase: CXX93_11495.
(4) N-Acetyl-L-glutamate 5-semialdehyde => N-Acetylornithine. N-Acetylornithine + 2-Oxoglutarate <=> N-Acetyl-L-glutamate 5-semialdehyde + L-Glutamate (R02283, EC 2.6.1.11). Catalysed by acetylornithine/N-succinyldiaminopimelate aminotransferase: CXX93_11510.
(5) N-Acetylornithine => L-Ornithine. N-Acetylornithine + L-Glutamate <=> L-Ornithine + N-Acetyl-L-glutamate (R02282, EC 2.3.1.35). Catalysed by glutamate N-acetyltransferase / amino-acid N-acetyltransferase: CXX93_11500.

Leucine biosynthesis, 2-oxoisovalerate => 2-oxoisocaproate (module M00432, complete in this genome)
(1) 3-Methyl-2-oxobutanoic acid + Acetyl-CoA => alpha-Isopropylmalate. alpha-Isopropylmalate + CoA <=> Acetyl-CoA + 3-Methyl-2-oxobutanoic acid + H2O (R01213, EC 2.3.3.13). Catalysed by 2-isopropylmalate synthase: leuA (CXX93_04335).
(2) alpha-Isopropylmalate => (2R,3S)-3-Isopropylmalate. alpha-Isopropylmalate <=> 2-Isopropylmaleate + H2O (R03968, EC 4.2.1.33). Catalysed by 3-isopropylmalate/(R)-2-methylmalate dehydratase large subunit: leuC (CXX93_08945); 3-isopropylmalate/(R)-2-methylmalate dehydratase small subunit: leuD (CXX93_08950). Then: (2R,3S)-3-Isopropylmalate <=> 2-Isopropylmaleate + H2O (R04001, EC 4.2.1.33). Catalysed by 3-isopropylmalate/(R)-2-methylmalate dehydratase large subunit: leuC; 3-isopropylmalate/(R)-2-methylmalate dehydratase small subunit: leuD.
(3) (2R,3S)-3-Isopropylmalate => 4-Methyl-2-oxopentanoate. (2R,3S)-3-Isopropylmalate + NAD+ <=> (2S)-2-Isopropyl-3-oxosuccinate + NADH + H+ (R04426, EC 1.1.1.85). Catalysed by 3-isopropylmalate dehydrogenase: CXX93_08870, CXX93_11215. Then: 4-Methyl-2-oxopentanoate + CO2 <=> (2S)-2-Isopropyl-3-oxosuccinate (R01652). Non-enzymatic.

Ectoine biosynthesis, aspartate => ectoine (module M00033, complete in this genome)
(1) L-Aspartate => 4-Phospho-L-aspartate. ATP + L-Aspartate <=> ADP + 4-Phospho-L-aspartate (R00480, EC 2.7.2.4). Catalysed by aspartate kinase: CXX93_04355.
(2) 4-Phospho-L-aspartate => L-Aspartate 4-semialdehyde. L-Aspartate 4-semialdehyde + Orthophosphate + NADP+ <=> 4-Phospho-L-aspartate + NADPH + H+ (R02291, EC 1.2.1.11). Catalysed by aspartate-semialdehyde dehydrogenase: CXX93_04360.
(3) L-Aspartate 4-semialdehyde => L-2,4-Diaminobutanoate. L-Glutamate + L-Aspartate 4-semialdehyde <=> 2-Oxoglutarate + L-2,4-Diaminobutanoate (R06977, EC 2.6.1.76). Catalysed by diaminobutyrate-2-oxoglutarate transaminase: ectB (CXX93_14520).
(4) L-2,4-Diaminobutanoate => N(gamma)-Acetyldiaminobutyrate. L-2,4-Diaminobutanoate + Acetyl-CoA <=> N(gamma)-Acetyldiaminobutyrate + CoA (R06978, EC 2.3.1.178). Catalysed by L-2,4-diaminobutyric acid acetyltransferase: ectA (CXX93_14515).
(5) N(gamma)-Acetyldiaminobutyrate => Ectoine. N(gamma)-Acetyldiaminobutyrate <=> H2O + Ectoine (R06979, EC 4.2.1.108). Catalysed by L-ectoine synthase: ectC (CXX93_14525).

Isoleucine biosynthesis, pyruvate => 2-oxobutanoate (module M00535, partly present)
(1) Pyruvate => (R)-2-Methylmalate. Reaction R07399. No gene is listed for this step.
(2) (R)-2-Methylmalate => 2-Methylmaleate. (R)-2-Methylmalate <=> 2-Methylmaleate + H2O (R03896, EC 4.2.1.35). Catalysed by 3-isopropylmalate/(R)-2-methylmalate dehydratase large subunit: leuC; 3-isopropylmalate/(R)-2-methylmalate dehydratase small subunit: leuD.
(3) 2-Methylmaleate => D-erythro-3-Methylmalate. 2-Methylmaleate + H2O <=> D-erythro-3-Methylmalate (R03898, EC 4.2.1.35). Catalysed by 3-isopropylmalate/(R)-2-methylmalate dehydratase large subunit: leuC; 3-isopropylmalate/(R)-2-methylmalate dehydratase small subunit: leuD.
(4) D-erythro-3-Methylmalate => 2-Oxobutanoate. 2-Oxobutanoate + CO2 + NADH + H+ <=> D-erythro-3-Methylmalate + NAD+ (R00994, EC 1.1.1.85). Catalysed by 3-isopropylmalate dehydrogenase: CXX93_08870, CXX93_11215.

Further reactions
* 2-Oxoglutarate <=> L-Glutamate. L-Alanine + 2-Oxoglutarate <=> Pyruvate + L-Glutamate (R00258, EC 2.6.1.2). Catalysed by alanine-synthesizing transaminase: CXX93_00855.
* 2-Oxoglutarate => Succinyl-CoA. 2-Oxoglutarate + CoA + NAD+ <=> Succinyl-CoA + CO2 + NADH + H+ (R08549, EC 1.2.1.105). Catalysed by dihydrolipoyl dehydrogenase: lpdA (CXX93_00670); multifunctional 2-oxoglutarate metabolism enzyme: kgd (CXX93_15560).
* 2-Oxoadipate => Glutaryl-CoA. 2-Oxoadipate + CoA + NAD+ <=> Glutaryl-CoA + CO2 + NADH + H+ (R01933, EC 1.2.1.-). Catalysed by dihydrolipoyl dehydrogenase: lpdA.
* Pyruvate => Acetyl-CoA. Pyruvate + CoA + NAD+ <=> Acetyl-CoA + CO2 + NADH + H+ (R00209, EC 1.2.1.104). Catalysed by pyruvate dehydrogenase E1 component: aceE (CXX93_10335); dihydrolipoyl dehydrogenase: lpdA; pyruvate dehydrogenase E2 component (dihydrolipoyllysine-residue acetyltransferase): sucB (CXX93_10580).
* 3-Methyl-2-oxobutanoic acid => 2-Methylpropanoyl-CoA. 3-Methyl-2-oxobutanoic acid + CoA + NAD+ <=> 2-Methylpropanoyl-CoA + CO2 + NADH + H+ (R01210, EC 1.2.1.25). Catalysed by 2-oxoisovalerate dehydrogenase E1 component subunit alpha: pdhA (CXX93_02385); 2-oxoisovalerate dehydrogenase E1 component subunit beta: CXX93_02380; dihydrolipoyl dehydrogenase: lpdA; 2-oxoisovalerate dehydrogenase E2 component (dihydrolipoyl transacylase): CXX93_02375.
* 2-Oxobutanoate <=> (S)-2-Aminobutanoate. (S)-2-Aminobutanoate + 2-Oxoglutarate <=> 2-Oxobutanoate + L-Glutamate (R10991, EC 2.6.1.42). Catalysed by branched-chain amino acid aminotransferase: CXX93_10595.
* (S)-3-Methyl-2-oxopentanoic acid => (S)-2-Methylbutanoyl-CoA. (S)-3-Methyl-2-oxopentanoic acid + CoA + NAD+ <=> (S)-2-Methylbutanoyl-CoA + CO2 + NADH + H+ (R03171, EC 1.2.1.25). Catalysed by 2-oxoisovalerate dehydrogenase E1 component subunit alpha: pdhA; 2-oxoisovalerate dehydrogenase E1 component subunit beta: CXX93_02380; dihydrolipoyl dehydrogenase: lpdA; 2-oxoisovalerate dehydrogenase E2 component (dihydrolipoyl transacylase): CXX93_02375.
* alpha-Isopropylmalate => (2R,3S)-3-Isopropylmalate. (2R,3S)-3-Isopropylmalate <=> alpha-Isopropylmalate (R10170, EC 4.2.1.33). Catalysed by 3-isopropylmalate/(R)-2-methylmalate dehydratase large subunit: leuC; 3-isopropylmalate/(R)-2-methylmalate dehydratase small subunit: leuD.
* (2R,3S)-3-Isopropylmalate => 4-Methyl-2-oxopentanoate. (2R,3S)-3-Isopropylmalate + NAD+ <=> 4-Methyl-2-oxopentanoate + CO2 + NADH + H+ (R10052, EC 1.1.1.85). Catalysed by 3-isopropylmalate dehydrogenase: CXX93_08870, CXX93_11215.
* 4-Methyl-2-oxopentanoate <=> L-Leucine. L-Leucine + 2-Oxoglutarate <=> 4-Methyl-2-oxopentanoate + L-Glutamate (R01090, EC 2.6.1.42). Catalysed by branched-chain amino acid aminotransferase: CXX93_10595.
* 4-Methyl-2-oxopentanoate => 3-Methylbutanoyl-CoA. 4-Methyl-2-oxopentanoate + CoA + NAD+ <=> 3-Methylbutanoyl-CoA + CO2 + NADH + H+ (R01651, EC 1.2.1.25). Catalysed by 2-oxoisovalerate dehydrogenase E1 component subunit alpha: pdhA; 2-oxoisovalerate dehydrogenase E1 component subunit beta: CXX93_02380; dihydrolipoyl dehydrogenase: lpdA; 2-oxoisovalerate dehydrogenase E2 component (dihydrolipoyl transacylase): CXX93_02375.
* 2-(2'-Methylthio)ethylmalic acid <=> 3-(2'-Methylthio)ethylmalic acid (R08620, EC 4.2.1.170). Catalysed by 3-isopropylmalate/(R)-2-methylmalate dehydratase large subunit: leuC.
* Links 2-Oxo-5-methylthiopentanoic acid and Homomethionine. 2-Oxo-5-methylthiopentanoic acid + L-Amino acid <=> Homomethionine + 2-Oxo acid (R08622, EC 2.6.1.-). Catalysed by branched-chain amino acid aminotransferase: CXX93_10595.
* 2-(3'-Methylthio)propylmalic acid <=> 3-(3'-Methylthio)propylmalic acid (R08624, EC 4.2.1.170). Catalysed by 3-isopropylmalate/(R)-2-methylmalate dehydratase large subunit: leuC.
* Links 2-Oxo-6-methylthiohexanoic acid and Dihomomethionine. 2-Oxo-6-methylthiohexanoic acid + L-Amino acid <=> Dihomomethionine + 2-Oxo acid (R08626, EC 2.6.1.-). Catalysed by branched-chain amino acid aminotransferase: CXX93_10595.
* 2-(4'-Methylthio)butylmalic acid <=> 3-(4'-Methylthio)butylmalic acid (R08628, EC 4.2.1.170). Catalysed by 3-isopropylmalate/(R)-2-methylmalate dehydratase large subunit: leuC.
* 2-(5'-Methylthio)pentylmalic acid <=> 3-(5'-Methylthio)pentylmalic acid (R08634, EC 4.2.1.170). Catalysed by 3-isopropylmalate/(R)-2-methylmalate dehydratase large subunit: leuC.
* 2-(6'-Methylthio)hexylmalic acid <=> 3-(6'-Methylthio)hexylmalic acid (R08641, EC 4.2.1.170). Catalysed by 3-isopropylmalate/(R)-2-methylmalate dehydratase large subunit: leuC.
* 2-(7'-Methylthio)heptylmalic acid <=> 3-(7'-Methylthio)heptylmalic acid (R08645, EC 4.2.1.170). Catalysed by 3-isopropylmalate/(R)-2-methylmalate dehydratase large subunit: leuC.

Modules complete in this genome
* Valine/isoleucine biosynthesis, pyruvate => valine / 2-oxobutanoate => isoleucine (M00019)
* Ornithine biosynthesis, glutamate => ornithine (M00028)
* Ectoine biosynthesis, aspartate => ectoine (M00033)
* Citrate cycle, first carbon oxidation, oxaloacetate => 2-oxoglutarate (M00010)
* Citrate cycle, second carbon oxidation, 2-oxoglutarate => oxaloacetate (M00011)
* Leucine biosynthesis, 2-oxoisovalerate => 2-oxoisocaproate (M00432)
* Pyruvate oxidation, pyruvate => acetyl-CoA (M00307)
